One subsystem of 1950268.0 (lanl/friendlyNets), a genome-scale metabolic model of Caryophanales bacterium UBA3789: 10 reactions.
The model file names no subsystems; reactions are grouped by the subsystem or pathway that their identifiers have in BiGG, VMH, KEGG or MetaCyc, so a group may be only a fragment of its pathway.

- Chorismate -> 4-Hydroxybenzoate + Pyruvate in the cytosol. chorismate pyruvate-lyase (4-hydroxybenzoate-forming) (EC 4.1.3.40), no gene assigned.
- 4-Hydroxybenzoate + Farnesylfarnesylgeraniol -> 3-Octaprenyl-4-hydroxybenzoate + PPi + H+ in the cytosol. all-trans-octaprenyl-diphosphate:4-hydroxybenzoate 3-octaprenyltransferase (EC 2.5.1.-, 2.5.1.39), no gene assigned.
- Chorismate -> Isochorismate in the cytosol. Chorismate hydroxymutase (EC 5.4.4.2, 5.4.99.6), no gene assigned.
- Isochorismate + 2-Oxoglutarate + H+ -> CO2 + 2-Succinyl-5-enolpyruvyl-6-hydroxy-3-cyclohexene-1-carboxylate in the cytosol. 2-succinyl-5-enolpyruvyl-6-hydroxy-3-cyclohexene-1-carboxylate synthase (EC 2.2.1.9), no gene assigned.
- 2-Succinyl-5-enolpyruvyl-6-hydroxy-3-cyclohexene-1-carboxylate -> SHCHC + Pyruvate in the cytosol. 2-succinyl-6-hydroxy-2,4-cyclohexadiene-1-carboxylate synthase (EC 4.2.99.20), no gene assigned.
- SHCHC -> H2O + Succinylbenzoate in the cytosol. (1R,6R)-6-hydroxy-2-succinylcyclohexa-2,4-diene-1-carboxylate hydrolyase (2-succinylbenzoate-forming) (EC 4.2.1.113), no gene assigned.
- Succinylbenzoate + ATP + CoA -> PPi + AMP + H+ + Succinylbenzoyl-CoA in the cytosol. O-Succinylbenzoate:CoA ligase (AMP-forming) (EC 6.2.1.26), no gene assigned.
- 2-Octaprenyl-6-methoxyphenol + NADPH + O2 -> H2O + NADP + H+ + 2-Octaprenyl-6-methoxy-1,4-benzoquinone in the cytosol. rxn03396 (EC 1.14.13.-), no gene assigned.
- 2-Octaprenyl-6-methoxy-1,4-benzoquinone + S-Adenosyl-L-methionine -> 2-Octaprenyl-3-methyl-6-methoxy-1,4-benzoquinone + S-Adenosyl-homocysteine + H+ in the cytosol. rxn03397_c0 (EC 2.1.1.201), no gene assigned.
- NADPH + O2 + H+ + 2-Octaprenyl-3-methyl-6-methoxy-1,4-benzoquinone -> 2-Octaprenyl-3-methyl-5-hydroxy-6-methoxy-1,4-benzoquinone + H2O + NADP in the cytosol. 2-Octaprenyl-3-methyl-6-methoxy-1,4-benzoquinone ,NADPH2:oxygen oxidoreductase (EC 1.14.13.-), no gene assigned.

Subsystem: Ubiquinone and other terpenoid-quinone biosynthesis